Metabolic pathways - Marinobacter alkaliphilus (part 3 of 8)
KEGG pathway mall01100
Organism: Marinobacter alkaliphilus (Prokaryotes > Bacteria > other Gammaproteobacteria > Marinobacter)
Derived from the reference map by orthology, which does not show that the pathway is active here.

Pyridoxal phosphate biosynthesis, erythrose-4P => pyridoxal-P (module M00124, complete in this genome)
4) O-Phospho-4-hydroxy-L-threonine <=> 2-Amino-3-oxo-4-phosphonooxybutyrate. O-Phospho-4-hydroxy-L-threonine + NAD+ <=> 2-Amino-3-oxo-4-phosphonooxybutyrate + NADH + H+ (R05681, EC 1.1.1.262). Catalysed by 4-hydroxythreonine-4-phosphate dehydrogenase: pdxA (PBN92_17765).
5) 2-Amino-3-oxo-4-phosphonooxybutyrate <=> 3-Amino-2-oxopropyl phosphate. 2-Amino-3-oxo-4-phosphonooxybutyrate <=> 3-Amino-2-oxopropyl phosphate + CO2 (R07406, EC 1.1.1.262). Catalysed by 4-hydroxythreonine-4-phosphate dehydrogenase: pdxA.
6) 3-Amino-2-oxopropyl phosphate <=> Pyridoxine phosphate. 3-Amino-2-oxopropyl phosphate + 1-Deoxy-D-xylulose 5-phosphate <=> Pyridoxine phosphate + Orthophosphate + 2 H2O (R05838, EC 2.6.99.2). Catalysed by pyridoxine 5-phosphate synthase: pdxJ (PBN92_04950).
7) Pyridoxine phosphate <=> Pyridoxal phosphate. Pyridoxine phosphate + Oxygen <=> Hydrogen peroxide + Pyridoxal phosphate (R00278, EC 1.4.3.5). Catalysed by pyridoxamine 5'-phosphate oxidase: pdxH (PBN92_00730).

UDP-MurNAc biosynthesis, Fru-6P => UDP-MurNAc (module M00995, complete in this genome)
1) D-Fructose 6-phosphate <=> D-Glucosamine 6-phosphate. L-Glutamine + D-Fructose 6-phosphate <=> L-Glutamate + D-Glucosamine 6-phosphate (R00768, EC 2.6.1.16). Catalysed by glutamine---fructose-6-phosphate transaminase (isomerizing): glmS (PBN92_19670).
2) D-Glucosamine 6-phosphate <=> alpha-D-Glucosamine 1-phosphate. alpha-D-Glucosamine 1-phosphate <=> D-Glucosamine 6-phosphate (R02060, EC 5.4.2.10). Catalysed by phosphoglucosamine mutase: glmM (PBN92_16815).
3) alpha-D-Glucosamine 1-phosphate <=> N-Acetyl-alpha-D-glucosamine 1-phosphate. Acetyl-CoA + alpha-D-Glucosamine 1-phosphate <=> CoA + N-Acetyl-alpha-D-glucosamine 1-phosphate (R05332, EC 2.3.1.157). Catalysed by bifunctional UDP-N-acetylglucosamine pyrophosphorylase / glucosamine-1-phosphate N-acetyltransferase: glmU (PBN92_19675).
4) N-Acetyl-alpha-D-glucosamine 1-phosphate <=> UDP-N-acetyl-alpha-D-glucosamine. UTP + N-Acetyl-alpha-D-glucosamine 1-phosphate <=> Diphosphate + UDP-N-acetyl-alpha-D-glucosamine (R00416, EC 2.7.7.23). Catalysed by bifunctional UDP-N-acetylglucosamine pyrophosphorylase / glucosamine-1-phosphate N-acetyltransferase: glmU.
5) UDP-N-acetyl-alpha-D-glucosamine <=> UDP-N-acetyl-3-(1-carboxyvinyl)-D-glucosamine. Phosphoenolpyruvate + UDP-N-acetyl-alpha-D-glucosamine <=> UDP-N-acetyl-3-(1-carboxyvinyl)-D-glucosamine + Orthophosphate (R00660, EC 2.5.1.7). Catalysed by UDP-N-acetylglucosamine 1-carboxyvinyltransferase: murA (PBN92_13525).
6) UDP-N-acetyl-3-(1-carboxyvinyl)-D-glucosamine <=> UDP-N-acetylmuramate. UDP-N-acetylmuramate + NAD+ <=> UDP-N-acetyl-3-(1-carboxyvinyl)-D-glucosamine + NADH + H+ (R03191, EC 1.3.1.98). Catalysed by UDP-N-acetylmuramate dehydrogenase: murB (PBN92_08765). Alternatively: UDP-N-acetylmuramate + NADP+ <=> UDP-N-acetyl-3-(1-carboxyvinyl)-D-glucosamine + NADPH + H+ (R03192, EC 1.3.1.98). Catalysed by UDP-N-acetylmuramate dehydrogenase: murB.

Tryptophan biosynthesis, chorismate => tryptophan (module M00023, complete in this genome)
1) Chorismate <=> Anthranilate. Chorismate + Ammonia <=> Anthranilate + Pyruvate + H2O (R00985, EC 4.1.3.27). Catalysed by anthranilate synthase component I: trpE (PBN92_17810); anthranilate synthase component II: PBN92_17815. Alternatively: Chorismate + L-Glutamine <=> Anthranilate + Pyruvate + L-Glutamate (R00986, EC 4.1.3.27). Catalysed by anthranilate synthase component I: trpE; anthranilate synthase component II: PBN92_17815.
2) Anthranilate <=> N-(5-Phospho-D-ribosyl)anthranilate. N-(5-Phospho-D-ribosyl)anthranilate + Diphosphate <=> Anthranilate + 5-Phospho-alpha-D-ribose 1-diphosphate (R01073, EC 2.4.2.18). Catalysed by anthranilate phosphoribosyltransferase: trpD (PBN92_17820).
3) N-(5-Phospho-D-ribosyl)anthranilate <=> 1-(2-Carboxyphenylamino)-1-deoxy-D-ribulose 5-phosphate (R03509, EC 5.3.1.24). Catalysed by phosphoribosylanthranilate isomerase: PBN92_09590.
4) 1-(2-Carboxyphenylamino)-1-deoxy-D-ribulose 5-phosphate <=> Indoleglycerol phosphate. 1-(2-Carboxyphenylamino)-1-deoxy-D-ribulose 5-phosphate <=> Indoleglycerol phosphate + CO2 + H2O (R03508, EC 4.1.1.48). Catalysed by indole-3-glycerol phosphate synthase: trpC (PBN92_17825).
5) Indoleglycerol phosphate <=> L-Tryptophan. L-Serine + Indoleglycerol phosphate <=> L-Tryptophan + D-Glyceraldehyde 3-phosphate + H2O (R02722, EC 4.2.1.20). Catalysed by tryptophan synthase alpha chain: trpA (PBN92_09600); tryptophan synthase beta chain: trpB (PBN92_09595).

Threonine biosynthesis, aspartate => homoserine => threonine (module M00018, complete in this genome)
1) L-Aspartate <=> 4-Phospho-L-aspartate. Reaction R00480 (PBN92_00700, PBN92_11805), as in step 1 of module M00016.
2) 4-Phospho-L-aspartate <=> L-Aspartate 4-semialdehyde. Reaction R02291 (asd), as in step 2 of module M00016.
3) L-Aspartate 4-semialdehyde <=> L-Homoserine. L-Homoserine + NAD+ <=> L-Aspartate 4-semialdehyde + NADH + H+ (R01773, EC 1.1.1.3). Catalysed by homoserine dehydrogenase: PBN92_04835. Alternatively: L-Homoserine + NADP+ <=> L-Aspartate 4-semialdehyde + NADPH + H+ (R01775, EC 1.1.1.3). Catalysed by homoserine dehydrogenase: PBN92_04835.
4) L-Homoserine <=> O-Phospho-L-homoserine. ATP + L-Homoserine <=> ADP + O-Phospho-L-homoserine (R01771, EC 2.7.1.39). Catalysed by phosphoserine / homoserine phosphotransferase: thrH (PBN92_09475).
5) O-Phospho-L-homoserine <=> L-Threonine. O-Phospho-L-homoserine + H2O <=> L-Threonine + Orthophosphate (R01466, EC 4.2.3.1). Catalysed by threonine synthase: thrC (PBN92_04840).

Denitrification, nitrate => nitrogen (module M00529, complete in this genome)
1) Nitrate <=> Nitrite. Nitrite + Acceptor + H2O <=> Nitrate + Reduced acceptor (R00798, EC 1.7.99.-). Catalysed by nitrate reductase / nitrite oxidoreductase, alpha subunit: PBN92_15525; nitrate reductase / nitrite oxidoreductase, beta subunit: narH (PBN92_15520); assimilatory nitrate reductase catalytic subunit: PBN92_00825; nitrate reductase gamma subunit: narI (PBN92_15510); nitrate reductase (cytochrome): napA (PBN92_05175); nitrate reductase (cytochrome), electron transfer subunit: PBN92_05180.
* Alternative to step 1: Nitrate <=> Nitrite. 2 Ferrocytochrome + Nitrate <=> 2 Ferricytochrome + Nitrite + H2O (R03071, EC 1.9.6.1). Catalysed by nitrate reductase (cytochrome): napA.
2) Nitrite <=> Nitric oxide. Nitric oxide + H2O + Ferricytochrome c <=> Nitrite + Ferrocytochrome c + H+ (R00783, EC 1.7.2.1). Catalysed by nitrite reductase (NO-forming) / hydroxylamine reductase: PBN92_16025. Alternatively: Nitric oxide + H2O + Oxidized azurin <=> Nitrite + Reduced azurin + H+ (R00785, EC 1.7.2.1). Catalysed by nitrite reductase (NO-forming) / hydroxylamine reductase: PBN92_16025.
3) Nitric oxide <=> Nitrous oxide. 2 Nitric oxide + 2 Ferrocytochrome c + 2 H+ <=> Nitrous oxide + 2 Ferricytochrome c + H2O (R00294, EC 1.7.2.5). Catalysed by nitric oxide reductase subunit C: PBN92_15970; nitric oxide reductase subunit B: PBN92_15455, PBN92_15975.
4) Nitrous oxide <=> Nitrogen. Nitrogen + 2 Ferricytochrome c + H2O <=> Nitrous oxide + 2 Ferrocytochrome c + 2 H+ (R02804, EC 1.7.2.4). Catalysed by nitrous-oxide reductase: nosZ (PBN92_15485).

Pyrimidine deoxyribonucleotide biosynthesis, UDP => dTTP (module M00938, complete in this genome)
1) UDP <=> dUDP. Reaction R02018 (PBN92_11200, PBN92_19580, PBN92_19575), as in step 7 of module M00053.
2) dUDP <=> dUTP. Reaction R02331 (ndk), as in step 8 of module M00053.
3) dUTP <=> dUMP. dUTP + H2O <=> dUMP + Diphosphate (R02100, EC 3.6.1.23). Catalysed by dUTP diphosphatase: dut (PBN92_18035).
4) dUMP <=> dTMP. dUMP + 5,10-Methylenetetrahydrofolate <=> Dihydrofolate + dTMP (R02101, EC 2.1.1.45). Catalysed by thymidylate synthase: PBN92_04225.
5) dTMP <=> dTDP. ATP + dTMP <=> ADP + dTDP (R02094, EC 2.7.4.9). Catalysed by dTMP kinase: tmk (PBN92_08070).
6) dTDP <=> dTTP. ATP + dTDP <=> ADP + dTTP (R02093, EC 2.7.4.6). Catalysed by nucleoside-diphosphate kinase: ndk.

Guanine ribonucleotide biosynthesis, IMP => GDP,GTP (module M00050, complete in this genome)
1) IMP <=> Xanthosine 5'-phosphate. IMP + NAD+ + H2O <=> Xanthosine 5'-phosphate + NADH + H+ (R01130, EC 1.1.1.205). Catalysed by IMP dehydrogenase: guaB (PBN92_08805).
2) Xanthosine 5'-phosphate <=> GMP. ATP + Xanthosine 5'-phosphate + Ammonia <=> AMP + Diphosphate + GMP (R01230, EC 6.3.5.2). Catalysed by GMP synthase (glutamine-hydrolysing): PBN92_05430, guaA (PBN92_08810). Alternatively: ATP + Xanthosine 5'-phosphate + L-Glutamine + H2O <=> AMP + Diphosphate + GMP + L-Glutamate (R01231, EC 6.3.5.2). Catalysed by GMP synthase (glutamine-hydrolysing): PBN92_05430, guaA.
3) GMP <=> GDP. ATP + GMP <=> ADP + GDP (R00332, EC 2.7.4.8). Catalysed by guanylate kinase: gmk (PBN92_02665).
4) GDP <=> GTP. ATP + GDP <=> ADP + GTP (R00330, EC 2.7.4.6). Catalysed by nucleoside-diphosphate kinase: ndk.

Pyrimidine ribonucleotide biosynthesis, UMP => UDP/UTP,CDP/CTP (module M00052, complete in this genome)
1) UMP <=> UDP. ATP + UMP <=> ADP + UDP (R00158, EC 2.7.4.22). Catalysed by uridylate kinase: pyrH (PBN92_12720).
2) UDP <=> UTP. ATP + UDP <=> ADP + UTP (R00156, EC 2.7.4.6). Catalysed by nucleoside-diphosphate kinase: ndk.
3) UTP <=> CTP. ATP + UTP + Ammonia <=> ADP + Orthophosphate + CTP (R00571, EC 6.3.4.2). Catalysed by CTP synthase: PBN92_12040. Alternatively: ATP + UTP + L-Glutamine + H2O <=> ADP + Orthophosphate + CTP + L-Glutamate (R00573, EC 6.3.4.2). Catalysed by CTP synthase: PBN92_12040.
4) CTP <=> CDP. ATP + CDP <=> ADP + CTP (R00570, EC 2.7.4.6). Catalysed by nucleoside-diphosphate kinase: ndk.

Ectoine biosynthesis, aspartate => ectoine (module M00033, complete in this genome)
1) L-Aspartate <=> 4-Phospho-L-aspartate. Reaction R00480 (PBN92_00700, PBN92_11805), as in step 1 of module M00016.
2) 4-Phospho-L-aspartate <=> L-Aspartate 4-semialdehyde. Reaction R02291 (asd), as in step 2 of module M00016.
3) L-Aspartate 4-semialdehyde <=> L-2,4-Diaminobutanoate. L-Glutamate + L-Aspartate 4-semialdehyde <=> 2-Oxoglutarate + L-2,4-Diaminobutanoate (R06977, EC 2.6.1.76). Catalysed by diaminobutyrate-2-oxoglutarate transaminase: ectB (PBN92_00695).
4) L-2,4-Diaminobutanoate <=> N(gamma)-Acetyldiaminobutyrate. L-2,4-Diaminobutanoate + Acetyl-CoA <=> N(gamma)-Acetyldiaminobutyrate + CoA (R06978, EC 2.3.1.178). Catalysed by L-2,4-diaminobutyric acid acetyltransferase: ectA (PBN92_00690).
5) N(gamma)-Acetyldiaminobutyrate <=> Ectoine. N(gamma)-Acetyldiaminobutyrate <=> H2O + Ectoine (R06979, EC 4.2.1.108). Catalysed by L-ectoine synthase: PBN92_00385.

ADP-LDmanHep biosynthesis, sedoheptulose-7P => ADP-LDmanHep (module M00064, complete in this genome)
1) Sedoheptulose 7-phosphate <=> D-glycero-beta-D-manno-Heptose 7-phosphate (R05645, EC 5.3.1.28). Catalysed by D-sedoheptulose 7-phosphate isomerase: PBN92_03490, PBN92_04055.
2) D-glycero-beta-D-manno-Heptose 7-phosphate <=> D-glycero-beta-D-manno-Heptose 1,7-bisphosphate. ATP + D-glycero-beta-D-manno-Heptose 7-phosphate <=> ADP + D-glycero-beta-D-manno-Heptose 1,7-bisphosphate (R05646, EC 2.7.1.167). Catalysed by D-beta-D-heptose 7-phosphate kinase / D-beta-D-heptose 1-phosphate adenosyltransferase: hldE (PBN92_03485).
3) D-glycero-beta-D-manno-Heptose 1,7-bisphosphate <=> D-glycero-beta-D-manno-Heptose 1-phosphate. D-glycero-beta-D-manno-Heptose 1,7-bisphosphate + H2O <=> D-glycero-beta-D-manno-Heptose 1-phosphate + Orthophosphate (R05647, EC 3.1.3.82). Catalysed by D-glycero-D-manno-heptose 1,7-bisphosphate phosphatase: gmhB (PBN92_03475).
4) D-glycero-beta-D-manno-Heptose 1-phosphate <=> ADP-D-glycero-beta-D-manno-heptose. ATP + D-glycero-beta-D-manno-Heptose 1-phosphate <=> Diphosphate + ADP-D-glycero-beta-D-manno-heptose (R05644, EC 2.7.7.70). Catalysed by D-beta-D-heptose 7-phosphate kinase / D-beta-D-heptose 1-phosphate adenosyltransferase: hldE.
5) ADP-D-glycero-beta-D-manno-heptose <=> ADP-L-glycero-beta-D-manno-heptose (R05176, EC 5.1.3.20). Catalysed by ADP-L-glycero-D-manno-heptose 6-epimerase: rfaD (PBN92_03495).

NAD biosynthesis, aspartate => quinolinate => NAD (module M00115, complete in this genome)
1) L-Aspartate <=> Iminoaspartate. L-Aspartate + Oxygen <=> Iminoaspartate + Hydrogen peroxide (R00481, EC 1.4.3.16). Catalysed by L-aspartate oxidase: nadB (PBN92_04885).
2) Iminoaspartate <=> Quinolinate. Quinolinate + 2 H2O + Orthophosphate <=> Iminoaspartate + Glycerone phosphate (R04292, EC 2.5.1.72). Catalysed by quinolinate synthase: nadA (PBN92_08905).
3) Quinolinate <=> Nicotinate D-ribonucleotide. Nicotinate D-ribonucleotide + Diphosphate + CO2 <=> Quinolinate + 5-Phospho-alpha-D-ribose 1-diphosphate (R03348, EC 2.4.2.19). Catalysed by nicotinate-nucleotide pyrophosphorylase (carboxylating): nadC (PBN92_11875).
4) Nicotinate D-ribonucleotide <=> Deamino-NAD+. ATP + Nicotinate D-ribonucleotide <=> Diphosphate + Deamino-NAD+ (R03005, EC 2.7.7.18). Catalysed by nicotinate-nucleotide adenylyltransferase: nadD (PBN92_04305).
5) Deamino-NAD+ <=> NAD+. ATP + Deamino-NAD+ + L-Glutamine + H2O <=> AMP + Diphosphate + NAD+ + L-Glutamate (R00257, EC 6.3.5.1). Catalysed by NAD+ synthase (glutamine-hydrolysing): PBN92_03910.

Pentose phosphate pathway, non-oxidative phase, fructose-6P => ribose-5P (module M00007, complete in this genome)
1) D-Fructose 6-phosphate + D-Glyceraldehyde 3-phosphate <=> D-Erythrose 4-phosphate + D-Xylulose 5-phosphate (R01067, EC 2.2.1.1). Catalysed by transketolase: tkt (PBN92_15265).
2) D-Erythrose 4-phosphate + D-Fructose 6-phosphate <=> Sedoheptulose 7-phosphate + D-Glyceraldehyde 3-phosphate. Sedoheptulose 7-phosphate + D-Glyceraldehyde 3-phosphate <=> D-Erythrose 4-phosphate + D-Fructose 6-phosphate (R08575, EC 2.2.1.2). Catalysed by transaldolase: tal (PBN92_07765).
3) Sedoheptulose 7-phosphate + D-Glyceraldehyde 3-phosphate <=> D-Ribose 5-phosphate + D-Xylulose 5-phosphate (R01641, EC 2.2.1.1). Catalysed by transketolase: tkt.
4) D-Xylulose 5-phosphate <=> D-Ribulose 5-phosphate. D-Ribulose 5-phosphate <=> D-Xylulose 5-phosphate (R01529, EC 5.1.3.1). Catalysed by ribulose-phosphate 3-epimerase: rpe (PBN92_17800).
5) D-Ribulose 5-phosphate <=> D-Ribose 5-phosphate. D-Ribose 5-phosphate <=> D-Ribulose 5-phosphate (R01056, EC 5.3.1.6). Catalysed by ribose 5-phosphate isomerase A: rpiA (PBN92_17335).

Coenzyme A biosynthesis, pantothenate => CoA (module M00120, complete in this genome)
1) Pantothenate <=> D-4'-Phosphopantothenate. ATP + Pantothenate <=> ADP + D-4'-Phosphopantothenate (R03018, EC 2.7.1.33). Catalysed by type III pantothenate kinase: PBN92_03000.
2) D-4'-Phosphopantothenate <=> (R)-4'-Phosphopantothenoyl-L-cysteine. CTP + D-4'-Phosphopantothenate + L-Cysteine <=> CMP + Diphosphate + (R)-4'-Phosphopantothenoyl-L-cysteine (R04231, EC 6.3.2.5). Catalysed by phosphopantothenoylcysteine decarboxylase / phosphopantothenate---cysteine ligase: coaBC (PBN92_18040).
3) (R)-4'-Phosphopantothenoyl-L-cysteine <=> Pantetheine 4'-phosphate. (R)-4'-Phosphopantothenoyl-L-cysteine <=> Pantetheine 4'-phosphate + CO2 (R03269, EC 4.1.1.36). Catalysed by phosphopantothenoylcysteine decarboxylase / phosphopantothenate---cysteine ligase: coaBC.
4) Pantetheine 4'-phosphate <=> Dephospho-CoA. ATP + Pantetheine 4'-phosphate <=> Diphosphate + Dephospho-CoA (R03035, EC 2.7.7.3). Catalysed by pantetheine-phosphate adenylyltransferase: coaD (PBN92_18100).
5) Dephospho-CoA <=> CoA. ATP + Dephospho-CoA <=> ADP + CoA (R00130, EC 2.7.1.24). Catalysed by dephospho-CoA kinase: coaE (PBN92_13425).

Biotin biosynthesis, pimeloyl-ACP/CoA => biotin (module M00123, complete in this genome)
1) Pimeloyl-[acyl-carrier protein] <=> 8-Amino-7-oxononanoate. Pimeloyl-[acyl-carrier protein] + L-Alanine <=> 8-Amino-7-oxononanoate + Acyl-carrier protein + CO2 (R10124, EC 2.3.1.47). Catalysed by 8-amino-7-oxononanoate synthase: bioF (PBN92_13785).
2) New starting compound: Pimeloyl-CoA <=> 8-Amino-7-oxononanoate. Pimeloyl-CoA + L-Alanine <=> 8-Amino-7-oxononanoate + CoA + CO2 (R03210, EC 2.3.1.47). Catalysed by 8-amino-7-oxononanoate synthase: bioF.
3) 8-Amino-7-oxononanoate <=> 7,8-Diaminononanoate. S-Adenosyl-L-methionine + 8-Amino-7-oxononanoate <=> S-Adenosyl-4-methylthio-2-oxobutanoate + 7,8-Diaminononanoate (R03231, EC 2.6.1.62). Catalysed by adenosylmethionine---8-amino-7-oxononanoate aminotransferase: PBN92_15325.
4) 7,8-Diaminononanoate <=> Dethiobiotin. ATP + 7,8-Diaminononanoate + CO2 <=> ADP + Orthophosphate + Dethiobiotin (R03182, EC 6.3.3.3). Catalysed by dethiobiotin synthetase: bioD (PBN92_13775).
5) Dethiobiotin <=> Biotin. Dethiobiotin + Sulfur donor + 2 S-Adenosyl-L-methionine + 2 e- + 2 H+ <=> Biotin + 2 L-Methionine + 2 5'-Deoxyadenosine (R01078, EC 2.8.1.6). Catalysed by biotin synthase: bioB (PBN92_13790).

Arginine succinyltransferase pathway, arginine => glutamate (module M00879, complete in this genome)
1) L-Arginine <=> N2-Succinyl-L-arginine. Succinyl-CoA + L-Arginine <=> CoA + N2-Succinyl-L-arginine (R00832, EC 2.3.1.109). Catalysed by arginine N-succinyltransferase: PBN92_14415, astA (PBN92_16615), PBN92_16620.
2) N2-Succinyl-L-arginine <=> N2-Succinyl-L-ornithine. N2-Succinyl-L-arginine + 2 H2O <=> N2-Succinyl-L-ornithine + CO2 + 2 Ammonia (R04189, EC 3.5.3.23). Catalysed by succinylarginine dihydrolase: astB (PBN92_16605).
3) N2-Succinyl-L-ornithine <=> N-Succinyl-L-glutamate 5-semialdehyde. N2-Succinyl-L-ornithine + 2-Oxoglutarate <=> N-Succinyl-L-glutamate 5-semialdehyde + L-Glutamate (R04217, EC 2.6.1.81). Catalysed by succinylornithine aminotransferase: PBN92_16625.
4) N-Succinyl-L-glutamate 5-semialdehyde <=> N-Succinyl-L-glutamate. N-Succinyl-L-glutamate 5-semialdehyde + NAD+ + H2O <=> N-Succinyl-L-glutamate + NADH + H+ (R05049, EC 1.2.1.71). Catalysed by succinylglutamic semialdehyde dehydrogenase: astD (PBN92_16610).
5) N-Succinyl-L-glutamate <=> L-Glutamate. N-Succinyl-L-glutamate + H2O <=> L-Glutamate + Succinate (R00411, EC 3.5.1.96). Catalysed by succinylglutamate desuccinylase: PBN92_16585.

Molybdenum cofactor biosynthesis, GTP => molybdenum cofactor (module M00880, complete in this genome)
1) GTP <=> (8S)-3',8-Cyclo-7,8-dihydroguanosine 5'-triphosphate. GTP + S-Adenosyl-L-methionine + Reduced acceptor <=> (8S)-3',8-Cyclo-7,8-dihydroguanosine 5'-triphosphate + 5'-Deoxyadenosine + L-Methionine + Acceptor (R09394, EC 4.1.99.22). Catalysed by GTP 3',8-cyclase: moaA (PBN92_15460).
2) (8S)-3',8-Cyclo-7,8-dihydroguanosine 5'-triphosphate <=> Precursor Z. (8S)-3',8-Cyclo-7,8-dihydroguanosine 5'-triphosphate + H2O <=> Precursor Z + Diphosphate (R11372, EC 4.6.1.17). Catalysed by cyclic pyranopterin monophosphate synthase: moaC (PBN92_04185).
3) Precursor Z <=> Molybdopterin. Precursor Z + 2 Thiocarboxy-[sulfur-carrier protein] <=> Molybdopterin + 2 Sulfur-carrier protein (R09395, EC 2.8.1.12). Catalysed by molybdopterin synthase catalytic subunit: PBN92_02290.
4) Molybdopterin <=> Adenylated molybdopterin. ATP + Molybdopterin <=> Diphosphate + Adenylated molybdopterin (R09726, EC 2.7.7.75). Catalysed by molybdopterin adenylyltransferase: moaB (PBN92_02305).
5) Adenylated molybdopterin <=> Molybdoenzyme molybdenum cofactor. Adenylated molybdopterin + Molybdate <=> Molybdoenzyme molybdenum cofactor + AMP + H2O (R09735, EC 2.10.1.1). Catalysed by molybdopterin molybdotransferase: PBN92_01805, PBN92_02300.

GABA (gamma-Aminobutyrate) shunt (module M00027, complete in this genome)
1) L-Glutamate <=> 4-Aminobutanoate. L-Glutamate <=> 4-Aminobutanoate + CO2 (R00261, EC 4.1.1.15). Catalysed by glutamate decarboxylase: panP (PBN92_18140).
2) 4-Aminobutanoate <=> Succinate semialdehyde. 4-Aminobutanoate + 2-Oxoglutarate <=> Succinate semialdehyde + L-Glutamate (R01648, EC 2.6.1.19). Catalysed by 4-aminobutyrate aminotransferase: PBN92_05100; 4-aminobutyrate aminotransferase / (S)-3-amino-2-methylpropionate transaminase / 5-aminovalerate transaminase: PBN92_00040.
3) Succinate semialdehyde <=> Succinate. Succinate semialdehyde + NAD+ + H2O <=> Succinate + NADH + H+ (R00713, EC 1.2.1.16). Catalysed by succinate-semialdehyde dehydrogenase / glutarate-semialdehyde dehydrogenase: PBN92_18460. Alternatively: Succinate semialdehyde + NADP+ + H2O <=> Succinate + NADPH + H+ (R00714, EC 1.2.1.16, 1.2.1.79). Catalysed by succinate-semialdehyde dehydrogenase / glutarate-semialdehyde dehydrogenase: PBN92_18460.

Adenine ribonucleotide biosynthesis, IMP => ADP,ATP (module M00049, complete in this genome)
1) IMP <=> N6-(1,2-Dicarboxyethyl)-AMP. GTP + IMP + L-Aspartate <=> GDP + Orthophosphate + N6-(1,2-Dicarboxyethyl)-AMP (R01135, EC 6.3.4.4). Catalysed by adenylosuccinate synthase: PBN92_13830.
2) N6-(1,2-Dicarboxyethyl)-AMP <=> AMP. N6-(1,2-Dicarboxyethyl)-AMP <=> Fumarate + AMP (R01083, EC 4.3.2.2). Catalysed by adenylosuccinate lyase: purB.
3) AMP <=> ADP. ATP + AMP <=> 2 ADP (R00127, EC 2.7.4.3). Catalysed by adenylate kinase: adk (PBN92_05000).
4) ADP <=> ATP. ATP + NDP <=> ADP + Nucleoside triphosphate (R00331, EC 2.7.4.6). Catalysed by nucleoside-diphosphate kinase: ndk.

CMP-KDO biosynthesis, ribulose-5P => CMP-KDO (module M00063, complete in this genome)
1) D-Ribulose 5-phosphate <=> D-Arabinose 5-phosphate. D-Arabinose 5-phosphate <=> D-Ribulose 5-phosphate (R01530, EC 5.3.1.13). Catalysed by arabinose-5-phosphate isomerase: PBN92_13560.
2) D-Arabinose 5-phosphate <=> 3-Deoxy-D-manno-octulosonate 8-phosphate. 3-Deoxy-D-manno-octulosonate 8-phosphate + Orthophosphate <=> Phosphoenolpyruvate + D-Arabinose 5-phosphate + H2O (R03254, EC 2.5.1.55). Catalysed by 2-dehydro-3-deoxyphosphooctonate aldolase (KDO 8-P synthase): kdsA (PBN92_12035).
3) 3-Deoxy-D-manno-octulosonate 8-phosphate <=> 3-Deoxy-D-manno-octulosonate. 3-Deoxy-D-manno-octulosonate 8-phosphate + H2O <=> 3-Deoxy-D-manno-octulosonate + Orthophosphate (R03350, EC 3.1.3.45). Catalysed by 3-deoxy-D-manno-octulosonate 8-phosphate phosphatase (KDO 8-P phosphatase): PBN92_13565.
4) 3-Deoxy-D-manno-octulosonate <=> CMP-3-deoxy-D-manno-octulosonate. CTP + 3-Deoxy-D-manno-octulosonate <=> Diphosphate + CMP-3-deoxy-D-manno-octulosonate (R03351, EC 2.7.7.38). Catalysed by 3-deoxy-manno-octulosonate cytidylyltransferase (CMP-KDO synthetase): kdsB (PBN92_08755).

Entner-Doudoroff pathway, glucose-6P => glyceraldehyde-3P + pyruvate (module M00008, complete in this genome)
1) beta-D-Glucose 6-phosphate <=> D-Glucono-1,5-lactone 6-phosphate. beta-D-Glucose 6-phosphate + NADP+ <=> D-Glucono-1,5-lactone 6-phosphate + NADPH + H+ (R02736, EC 1.1.1.363, 1.1.1.49). Catalysed by glucose-6-phosphate 1-dehydrogenase: zwf (PBN92_08225).
2) D-Glucono-1,5-lactone 6-phosphate <=> 6-Phospho-D-gluconate. D-Glucono-1,5-lactone 6-phosphate + H2O <=> 6-Phospho-D-gluconate (R02035, EC 3.1.1.31). Catalysed by 6-phosphogluconolactonase: pgl (PBN92_08230).
3) 6-Phospho-D-gluconate <=> 2-Dehydro-3-deoxy-6-phospho-D-gluconate. 6-Phospho-D-gluconate <=> 2-Dehydro-3-deoxy-6-phospho-D-gluconate + H2O (R02036, EC 4.2.1.12). Catalysed by phosphogluconate dehydratase: edd (PBN92_08250).
4) 2-Dehydro-3-deoxy-6-phospho-D-gluconate <=> D-Glyceraldehyde 3-phosphate + Pyruvate (R05605, EC 4.1.2.14). Catalysed by 2-dehydro-3-deoxyphosphogluconate aldolase / (4S)-4-hydroxy-2-oxoglutarate aldolase: PBN92_08235.

Dissimilatory nitrate reduction, nitrate => ammonia (module M00530, complete in this genome)
1) Nitrate <=> Nitrite. Reaction R00798 (PBN92_15525, narH, PBN92_00825, narI, napA, PBN92_05180), as in step 1 of module M00529. Alternatively: Nitrate + Hydroquinone <=> Nitrite + Quinone + H2O (R09497, EC 1.7.5.1). Catalysed by nitrate reductase / nitrite oxidoreductase, alpha subunit: PBN92_15525; nitrate reductase / nitrite oxidoreductase, beta subunit: narH; nitrate reductase gamma subunit: narI. Alternatively: Reaction R03071 (napA), as in the alternative to step 1 of module M00529.
2) Nitrite <=> Ammonia. Ammonia + 3 NAD+ + 2 H2O <=> Nitrite + 3 NADH + 3 H+ (R00787, EC 1.7.1.15, 1.7.1.4). Catalysed by nitrite reductase (NADH) large subunit: nirB (PBN92_00795); nitrite reductase (NADH) small subunit: nirD (PBN92_00790); nitrite reductase [NAD(P)H] large subunit: PBN92_00800.

Leucine biosynthesis, 2-oxoisovalerate => 2-oxoisocaproate (module M00432, complete in this genome)
1) 3-Methyl-2-oxobutanoic acid + Acetyl-CoA <=> alpha-Isopropylmalate. alpha-Isopropylmalate + CoA <=> Acetyl-CoA + 3-Methyl-2-oxobutanoic acid + H2O (R01213, EC 2.3.3.13). Catalysed by 2-isopropylmalate synthase: PBN92_03995, leuA (PBN92_08785).
2) alpha-Isopropylmalate => (2R,3S)-3-Isopropylmalate. alpha-Isopropylmalate <=> 2-Isopropylmaleate + H2O (R03968, EC 4.2.1.33). Catalysed by 3-isopropylmalate/(R)-2-methylmalate dehydratase large subunit: leuC (PBN92_09560); 3-isopropylmalate/(R)-2-methylmalate dehydratase small subunit: leuD (PBN92_09565). Then: (2R,3S)-3-Isopropylmalate <=> 2-Isopropylmaleate + H2O (R04001, EC 4.2.1.33). Catalysed by 3-isopropylmalate/(R)-2-methylmalate dehydratase large subunit: leuC; 3-isopropylmalate/(R)-2-methylmalate dehydratase small subunit: leuD.
3) (2R,3S)-3-Isopropylmalate <=> 4-Methyl-2-oxopentanoate. (2R,3S)-3-Isopropylmalate + NAD+ <=> (2S)-2-Isopropyl-3-oxosuccinate + NADH + H+ (R04426, EC 1.1.1.85). Catalysed by 3-isopropylmalate dehydrogenase: leuB (PBN92_09570). Then: 4-Methyl-2-oxopentanoate + CO2 <=> (2S)-2-Isopropyl-3-oxosuccinate (R01652). Non-enzymatic.

Fatty acid biosynthesis, initiation (module M00082, complete in this genome)
1) Acetyl-CoA <=> Malonyl-CoA. ATP + Acetyl-CoA + HCO3- <=> ADP + Orthophosphate + Malonyl-CoA (R00742, EC 6.4.1.2). Catalysed by acetyl-CoA carboxylase, biotin carboxylase subunit: accC (PBN92_17420); acetyl-CoA carboxylase carboxyl transferase subunit alpha: accA (PBN92_12050); acetyl-CoA carboxylase carboxyl transferase subunit beta: accD (PBN92_09605); acetyl-CoA carboxylase biotin carboxyl carrier protein: accB (PBN92_17415).
2) Malonyl-CoA <=> Malonyl-[acyl-carrier protein]. Malonyl-CoA + Acyl-carrier protein <=> CoA + Malonyl-[acyl-carrier protein] (R01626, EC 2.3.1.39). Catalysed by [acyl-carrier-protein] S-malonyltransferase: fabD (PBN92_08040).
3) From the substrate of step 1: Acetyl-CoA <=> Acetyl-[acyl-carrier protein]. Reaction R01624. No gene is listed for this step.
4) Acetyl-[acyl-carrier protein] + Malonyl-[acyl-carrier protein] <=> Acetoacetyl-[acp]. Reaction R04355 (fabB, fabF), as in step 1 of module M00083.
* Alternative to steps 3-4: Acetyl-CoA + Malonyl-[acyl-carrier protein] <=> Acetoacetyl-[acp]. Acetyl-CoA + Malonyl-[acyl-carrier protein] <=> Acetoacetyl-[acp] + CoA + CO2 (R10707, EC 2.3.1.180). Catalysed by 3-oxoacyl-[acyl-carrier-protein] synthase III: PBN92_10395.

Pyruvate oxidation, pyruvate => acetyl-CoA (module M00307, complete in this genome)
1) Pyruvate + Thiamin diphosphate => 2-(alpha-Hydroxyethyl)thiamine diphosphate. Pyruvate + Thiamin diphosphate <=> 2-(alpha-Hydroxyethyl)thiamine diphosphate + CO2 (R00014, EC 1.2.4.1, 2.2.1.6). Catalysed by pyruvate dehydrogenase E1 component: aceE (PBN92_16665); acetolactate synthase I/II/III large subunit: PBN92_03940, PBN92_04625, ilvG, PBN92_16930; acetolactate synthase I/III small subunit: ilvN; acetolactate synthase II small subunit: PBN92_05945.
2) 2-(alpha-Hydroxyethyl)thiamine diphosphate + Enzyme N6-(lipoyl)lysine <=> [Dihydrolipoyllysine-residue acetyltransferase] S-acetyldihydrolipoyllysine + Thiamin diphosphate (R03270, EC 1.2.4.1). Catalysed by pyruvate dehydrogenase E1 component: aceE.
3) [Dihydrolipoyllysine-residue acetyltransferase] S-acetyldihydrolipoyllysine => Acetyl-CoA + Enzyme N6-(dihydrolipoyl)lysine. Acetyl-CoA + Enzyme N6-(dihydrolipoyl)lysine <=> CoA + [Dihydrolipoyllysine-residue acetyltransferase] S-acetyldihydrolipoyllysine (R02569, EC 2.3.1.12). Catalysed by pyruvate dehydrogenase E2 component (dihydrolipoyllysine-residue acetyltransferase): aceF (PBN92_16660).
* Alternative to steps 1-3: Pyruvate <=> Acetyl-CoA. Pyruvate + CoA + NAD+ <=> Acetyl-CoA + CO2 + NADH + H+ (R00209, EC 1.2.1.104). Catalysed by pyruvate dehydrogenase E1 component: aceE; dihydrolipoyl dehydrogenase: lpdA, PBN92_17650; pyruvate dehydrogenase E2 component (dihydrolipoyllysine-residue acetyltransferase): aceF. Alternatively: 2 Reduced ferredoxin + Acetyl-CoA + CO2 + 2 H+ <=> 2 Oxidized ferredoxin + Pyruvate + CoA (R01196, EC 1.2.7.1). Catalysed by pyruvate-ferredoxin/flavodoxin oxidoreductase: nifJ (PBN92_18375). Alternatively: Pyruvate + CoA + Oxidized flavodoxin <=> Acetyl-CoA + CO2 + Reduced flavodoxin (R10866, EC 1.2.8.1). Catalysed by pyruvate-ferredoxin/flavodoxin oxidoreductase: nifJ.
4) Enzyme N6-(dihydrolipoyl)lysine <=> Enzyme N6-(lipoyl)lysine. Reaction R07618 (lpdA, PBN92_17650), as in step 6 of module M00009.

Glycogen biosynthesis, glucose-1P => glycogen/starch (module M00854, complete in this genome)
1) D-Glucose 1-phosphate <=> UDP-glucose. UTP + D-Glucose 1-phosphate <=> Diphosphate + UDP-glucose (R00289, EC 2.7.7.9). Catalysed by UTP--glucose-1-phosphate uridylyltransferase: galU (PBN92_09085).
2) UDP-glucose <=> Amylose. Reaction R00292. No gene is listed for this step.
3) From the substrate of step 1: D-Glucose 1-phosphate <=> ADP-glucose. ATP + D-Glucose 1-phosphate <=> Diphosphate + ADP-glucose (R00948, EC 2.7.7.27). Catalysed by glucose-1-phosphate adenylyltransferase: glgC (PBN92_10130).
4) ADP-glucose <=> Amylose. ADP-glucose + Amylose <=> ADP + Amylose (R02421, EC 2.4.1.21). Catalysed by starch synthase: glgA (PBN92_10120).
5) Amylose <=> Starch (R02110, EC 2.4.1.18). Catalysed by 1,4-alpha-glucan branching enzyme: glgB (PBN92_10125).

Lipoic acid biosynthesis, plants and bacteria, octanoyl-ACP => dihydrolipoyl-E2/H (module M00881, complete in this genome)
1) Octanoyl-[acp] <=> [Lipoyl-carrier protein E2]-N6-octanoyl-L-lysine. Octanoyl-[acp] + Lipoyl-carrier protein E2 <=> [Lipoyl-carrier protein E2]-N6-octanoyl-L-lysine + Acyl-carrier protein (R12427, EC 2.3.1.181). Catalysed by lipoyl(octanoyl) transferase: lipB (PBN92_04345).
2) [Lipoyl-carrier protein E2]-N6-octanoyl-L-lysine <=> Enzyme N6-(dihydrolipoyl)lysine. [Lipoyl-carrier protein E2]-N6-octanoyl-L-lysine + [Fe-S] cluster scaffold protein carrying a [4Fe-4S]2+ cluster + 2 S-Adenosyl-L-methionine + 2 Reduced [2Fe-2S] ferredoxin + 8 H+ <=> Enzyme N6-(dihydrolipoyl)lysine + [Fe-S] cluster scaffold protein + 2 Hydrogen sulfide + 4 Fe2+ + 2 L-Methionine + 2 5'-Deoxyadenosine + 2 Oxidized [2Fe-2S] ferredoxin (R12423, EC 2.8.1.8). Catalysed by lipoyl synthase: lipA (PBN92_04485).
3) From the substrate of step 1: Octanoyl-[acp] <=> [Glycine cleavage system H]-N6-octanoyl-L-lysine. Octanoyl-[acp] + Glycine cleavage system H <=> [Glycine cleavage system H]-N6-octanoyl-L-lysine + Acyl-carrier protein (R12428, EC 2.3.1.181). Catalysed by lipoyl(octanoyl) transferase: lipB.
4) [Glycine cleavage system H]-N6-octanoyl-L-lysine <=> Dihydrolipoylprotein. [Glycine cleavage system H]-N6-octanoyl-L-lysine + [Fe-S] cluster scaffold protein carrying a [4Fe-4S]2+ cluster + 2 S-Adenosyl-L-methionine + 2 Reduced [2Fe-2S] ferredoxin + 8 H+ <=> Dihydrolipoylprotein + [Fe-S] cluster scaffold protein + 2 Hydrogen sulfide + 4 Fe2+ + 2 L-Methionine + 2 5'-Deoxyadenosine + 2 Oxidized [2Fe-2S] ferredoxin (R12424, EC 2.8.1.8). Catalysed by lipoyl synthase: lipA.

UDP-MurNAc biosynthesis, anhMurNAc => UDP-MurNAc (module M00996, complete in this genome)
1) 1,6-Anhydro-N-acetyl-beta-muramate <=> N-Acetylmuramic acid 6-phosphate. ATP + 1,6-Anhydro-N-acetyl-beta-muramate + H2O <=> ADP + N-Acetylmuramic acid 6-phosphate (R12755, EC 2.7.1.170). Catalysed by anhydro-N-acetylmuramic acid kinase: PBN92_02935.
2) N-Acetylmuramic acid 6-phosphate <=> N-Acetylmuramate. N-Acetylmuramic acid 6-phosphate + H2O <=> N-Acetylmuramate + Orthophosphate (R11785, EC 3.1.3.105). Catalysed by N-acetyl-D-muramate 6-phosphate phosphatase: PBN92_12285.
3) N-Acetylmuramate <=> N-Acetylmuramic acid alpha-1-phosphate. N-Acetylmuramate + ATP <=> N-Acetylmuramic acid alpha-1-phosphate + ADP (R11024, EC 2.7.1.221). Catalysed by N-acetylmuramate 1-kinase: PBN92_17780.
4) N-Acetylmuramic acid alpha-1-phosphate <=> UDP-N-acetylmuramate. N-Acetylmuramic acid alpha-1-phosphate + UTP <=> UDP-N-acetylmuramate + Diphosphate (R11025, EC 2.7.7.99). Catalysed by N-acetyl-alpha-D-muramate 1-phosphate uridylyltransferase: PBN92_17785.

Serine biosynthesis, glycerate-3P => serine (module M00020, complete in this genome)
1) 3-Phospho-D-glycerate <=> 3-Phosphonooxypyruvate. 3-Phospho-D-glycerate + NAD+ <=> 3-Phosphonooxypyruvate + NADH + H+ (R01513, EC 1.1.1.95). Catalysed by D-3-phosphoglycerate dehydrogenase / 2-oxoglutarate reductase: serA (PBN92_14100).
